Transport reactions in Homo sapiens (part 9 of 14)
Subsystem of ecModel_batch (SysBioChalmers/EnzymeConstrained_humanModels), a genome-scale metabolic model of Homo sapiens. It holds 3343 reactions and 349 genes.

- H2O2 [lysosome] → H2O2 [cytosol]. (reversible), no gene assigned.
- UDP [lysosome] → UDP [cytosol]. (reversible), no gene assigned.
- H2O [Golgi apparatus] → H2O [cytosol]. (reversible), no gene assigned.
- GDP [Golgi apparatus] + H+ [Golgi apparatus] → GDP [cytosol] + H+ [cytosol]. (reversible), encoded by KPNA6 or XPO7 or XPO6.
- O2 [endoplasmic reticulum] → O2 [cytosol]. (reversible), no gene assigned.
- SAM [endoplasmic reticulum] → SAM [cytosol]. (reversible), no gene assigned.
- Na+ [cytosol] → Na+ [extracellular]. Sodium Transport (Uniport) (reversible), encoded by SLC5A3.
- Na+ [extracellular] + NH4+ [cytosol] → Na+ [cytosol] + NH4+ [extracellular]. Sodium/Ammonium Proton Antiporter (reversible), encoded by SLC9A3 or SLC9A1.
- Pi [cytosol] → Pi [endoplasmic reticulum]. Phosphate Transport, Endoplasmic Reticulum (reversible), encoded by SLC37A4.
- 1.5 Na+ [cytosol] + Pi [cytosol] → 1.5 Na+ [extracellular] + Pi [extracellular]. Phosphate Transport In/Out via Na+ Symporter (reversible), encoded by SLC20A1 or SLC20A2.
- H+ [extracellular] + K+ [cytosol] → H+ [cytosol] + K+ [extracellular]. K Transport (reversible), no gene assigned.
- ubiquinone [mitochondria] → ubiquinone [cytosol]. Transport of Ubiquinone into Mitochondria (reversible), no gene assigned.
- SAM [extracellular] → SAM [cytosol]. Transport of S-Adenosyl-L-Methionine, Paracellular Transport (reversible) (EC 3.1.1.4), no gene assigned.
- O2 [mitochondria] → O2 [cytosol]. (reversible), no gene assigned.
- NH3 [mitochondria] → NH3 [cytosol]. (reversible), no gene assigned.
- CO2 [mitochondria] → CO2 [cytosol]. (reversible), no gene assigned.
- H2O2 [peroxisome] → H2O2 [cytosol]. (reversible), no gene assigned.
- O2 [peroxisome] → O2 [cytosol]. (reversible), no gene assigned.
- NAD+ [mitochondria] → NAD+ [cytosol]. Transport of NAD into Mitochondria (reversible), no gene assigned.
- cholate → pmet_HMR_1665 in the peroxisome. (arm), encoded by SLC27A5 or SLC27A2.
- 0.00017815 prot_Q9Y2P5 [extracellular] + pmet_HMR_1665 [peroxisome] → cholate [cytosol]. (No1), encoded by SLC27A5.
- 0.00023148 prot_O14975 [extracellular] + pmet_HMR_1665 [peroxisome] → cholate [cytosol]. (No2), encoded by SLC27A2.
- cholate → pmet_HMR_1666 in the mitochondria. (arm), encoded by SLC27A5 or SLC27A2.
- 0.00017815 prot_Q9Y2P5 [extracellular] + pmet_HMR_1666 [mitochondria] → cholate [cytosol]. (No1), encoded by SLC27A5.
- 0.00023148 prot_O14975 [extracellular] + pmet_HMR_1666 [mitochondria] → cholate [cytosol]. (No2), encoded by SLC27A2.
- NADH [mitochondria] + NADP+ [mitochondria] + H+ [inner mitochondria] + 3.4e-06 prot_Q13423 [extracellular] → H+ [mitochondria] + NAD+ [mitochondria] + NADPH [mitochondria]. (No1), encoded by NNT.
- VLDL → pmet_HMR_0006 in the extracellular. (arm), encoded by MGLL or ABHD12 or SDC1 or HSPG2 or ABHD6.
- 0.00024582 prot_Q99685 + pmet_HMR_0006 → 10385 TAG-VLDL pool + VLDL remnant in the extracellular. (No1), encoded by MGLL.
- VLDL remnant [extracellular] → VLDL remnant [lysosome]. HMR_5241, encoded by LDLR.
- 0.00024582 prot_Q8N2K0 + pmet_HMR_0006 → 10385 TAG-VLDL pool + VLDL remnant in the extracellular. (No2), encoded by ABHD12.
- 0.00024582 prot_P18827 + pmet_HMR_0006 → 10385 TAG-VLDL pool + VLDL remnant in the extracellular. (No3), encoded by SDC1.
- 0.00024582 prot_P98160 + pmet_HMR_0006 → 10385 TAG-VLDL pool + VLDL remnant in the extracellular. (No4), encoded by HSPG2.
- 0.00024582 prot_Q9BV23 + pmet_HMR_0006 → 10385 TAG-VLDL pool + VLDL remnant in the extracellular. (No5), encoded by ABHD6.
- FAD → pmet_HMR_6512 in the cytosol. (arm), encoded by MTREX or PHPT1 or MTMR1 or PLPP1 or TRNT1 or MTMR2 or SGPP1 or MTMR6 or PLPP2 or PLPP3.
- pmet_HMR_6512 [cytosol] + 1.2513e-05 prot_P42285 [extracellular] → FAD [extracellular]. (No1), encoded by MTREX.
- 1.5432e-05 prot_Q9NRX4 [extracellular] + pmet_HMR_6512 [cytosol] → FAD [extracellular]. (No2), encoded by PHPT1.
- 2.8607e-07 prot_Q13613 [extracellular] + pmet_HMR_6512 [cytosol] → FAD [extracellular]. (No3), encoded by MTMR1.
- 7.8468e-07 prot_O14494 [extracellular] + pmet_HMR_6512 [cytosol] → FAD [extracellular]. (No4), encoded by PLPP1.
- pmet_HMR_6512 [cytosol] + 0.0030864 prot_Q96Q11 [extracellular] → FAD [extracellular]. (No5), encoded by TRNT1.
- 2.8607e-07 prot_Q13614 [extracellular] + pmet_HMR_6512 [cytosol] → FAD [extracellular]. (No6), encoded by MTMR2.
- 2.8607e-07 prot_Q9BX95 [extracellular] + pmet_HMR_6512 [cytosol] → FAD [extracellular]. (No7), encoded by SGPP1.
- 2.8607e-07 prot_Q9Y217 [extracellular] + pmet_HMR_6512 [cytosol] → FAD [extracellular]. (No8), encoded by MTMR6.
- 7.8468e-07 prot_O43688 [extracellular] + pmet_HMR_6512 [cytosol] → FAD [extracellular]. (No9), encoded by PLPP2.
- 7.8468e-07 prot_O14495 [extracellular] + pmet_HMR_6512 [cytosol] → FAD [extracellular]. (No10), encoded by PLPP3.
- GDP [cytosol] + GTP [mitochondria] + 5.2411e-06 prot_P47895 [extracellular] → GDP [mitochondria] + GTP [cytosol]. (No1), encoded by ALDH1A3.
- cob(II)alamin [cytosol] + 1.1574e-06 prot_Q8IVH4 [extracellular] → cob(II)alamin [mitochondria]. (No1), encoded by ENSG00000151611.
- ADP [cytosol] + ATP [peroxisome] → pmet_HMR_4908 [cytosol]. (arm), encoded by NME1-NME2 or NME3 or NME4 or NME7 or AK9 or NME6 or NME1 or NME2.
- 1.0522e-06 prot_Q13232 [extracellular] + pmet_HMR_4908 [cytosol] → ADP [peroxisome] + ATP [cytosol]. (No1), encoded by NME3.
- 1.0522e-06 prot_O00746 [extracellular] + pmet_HMR_4908 [cytosol] → ADP [peroxisome] + ATP [cytosol]. (No2), encoded by NME4.
- 1.0522e-06 prot_Q9Y5B8 [extracellular] + pmet_HMR_4908 [cytosol] → ADP [peroxisome] + ATP [cytosol]. (No3), encoded by NME7.
- 1.0522e-06 prot_Q5TCS8 [extracellular] + pmet_HMR_4908 [cytosol] → ADP [peroxisome] + ATP [cytosol]. (No4), encoded by AK9.
- 1.0522e-06 prot_O75414 [extracellular] + pmet_HMR_4908 [cytosol] → ADP [peroxisome] + ATP [cytosol]. (No5), encoded by NME6.
- 1.0522e-06 prot_P15531 [extracellular] + pmet_HMR_4908 [cytosol] → ADP [peroxisome] + ATP [cytosol]. (No6), encoded by NME1.
- 1.0522e-06 prot_P22392 [extracellular] + pmet_HMR_4908 [cytosol] → ADP [peroxisome] + ATP [cytosol]. (No7), encoded by NME2.
- ADP [lysosome] + ATP [cytosol] → pmet_HMR_4907 [lysosome]. (arm), encoded by NME1-NME2 or NME3 or NME4 or NME7 or AK9 or NME6 or NME1 or NME2.
- 1.0522e-06 prot_Q13232 [extracellular] + pmet_HMR_4907 [lysosome] → ADP [cytosol] + ATP [lysosome]. (No1), encoded by NME3.
- 1.0522e-06 prot_O00746 [extracellular] + pmet_HMR_4907 [lysosome] → ADP [cytosol] + ATP [lysosome]. (No2), encoded by NME4.
- 1.0522e-06 prot_Q9Y5B8 [extracellular] + pmet_HMR_4907 [lysosome] → ADP [cytosol] + ATP [lysosome]. (No3), encoded by NME7.
- 1.0522e-06 prot_Q5TCS8 [extracellular] + pmet_HMR_4907 [lysosome] → ADP [cytosol] + ATP [lysosome]. (No4), encoded by AK9.
- 1.0522e-06 prot_O75414 [extracellular] + pmet_HMR_4907 [lysosome] → ADP [cytosol] + ATP [lysosome]. (No5), encoded by NME6.
- 1.0522e-06 prot_P15531 [extracellular] + pmet_HMR_4907 [lysosome] → ADP [cytosol] + ATP [lysosome]. (No6), encoded by NME1.
- 1.0522e-06 prot_P22392 [extracellular] + pmet_HMR_4907 [lysosome] → ADP [cytosol] + ATP [lysosome]. (No7), encoded by NME2.
- stearidonic acid [lysosome] + 0.00017815 prot_Q9Y2P5 [extracellular] → stearidonic acid [cytosol]. (No1), encoded by SLC27A5.
- ATP [cytosol] + H2O [cytosol] + stearidonic acid [cytosol] → ADP [cytosol] + H+ [cytosol] + Pi [cytosol] + stearidonic acid [extracellular]. HMR_0355, encoded by ABCA1.
- stearidonic acid → pmet_HMR_0352 in the extracellular. (arm), encoded by FABP3 or SLC27A1 or CD36 or SLC27A3 or FABP5 or SLC27A4 or FABP6.
- 4.6296e-05 prot_P05413 [extracellular] + pmet_HMR_0352 [extracellular] → stearidonic acid [cytosol]. (No1), encoded by FABP3.
- 4.6296e-05 prot_Q6PCB7 [extracellular] + pmet_HMR_0352 [extracellular] → stearidonic acid [cytosol]. (No2), encoded by SLC27A1.
- 4.6296e-05 prot_P16671 [extracellular] + pmet_HMR_0352 [extracellular] → stearidonic acid [cytosol]. (No3), encoded by CD36.
- 4.6296e-05 prot_Q5K4L6 [extracellular] + pmet_HMR_0352 [extracellular] → stearidonic acid [cytosol]. (No4), encoded by SLC27A3.
- 4.6296e-05 prot_Q01469 [extracellular] + pmet_HMR_0352 [extracellular] → stearidonic acid [cytosol]. (No5), encoded by FABP5.
- 4.6296e-05 prot_Q6P1M0 [extracellular] + pmet_HMR_0352 [extracellular] → stearidonic acid [cytosol]. (No6), encoded by SLC27A4.
- 4.6296e-05 prot_P51161 [extracellular] + pmet_HMR_0352 [extracellular] → stearidonic acid [cytosol]. (No7), encoded by FABP6.
- ADP [endoplasmic reticulum] + ATP [cytosol] → pmet_HMR_4906 [endoplasmic reticulum]. (arm), encoded by NME1-NME2 or NME3 or NME4 or NME7 or AK9 or NME6 or NME1 or NME2.
- 1.0522e-06 prot_Q13232 [extracellular] + pmet_HMR_4906 [endoplasmic reticulum] → ADP [cytosol] + ATP [endoplasmic reticulum]. (No1), encoded by NME3.
- 1.0522e-06 prot_O00746 [extracellular] + pmet_HMR_4906 [endoplasmic reticulum] → ADP [cytosol] + ATP [endoplasmic reticulum]. (No2), encoded by NME4.
- 1.0522e-06 prot_Q9Y5B8 [extracellular] + pmet_HMR_4906 [endoplasmic reticulum] → ADP [cytosol] + ATP [endoplasmic reticulum]. (No3), encoded by NME7.
- 1.0522e-06 prot_Q5TCS8 [extracellular] + pmet_HMR_4906 [endoplasmic reticulum] → ADP [cytosol] + ATP [endoplasmic reticulum]. (No4), encoded by AK9.
- 1.0522e-06 prot_O75414 [extracellular] + pmet_HMR_4906 [endoplasmic reticulum] → ADP [cytosol] + ATP [endoplasmic reticulum]. (No5), encoded by NME6.
- 1.0522e-06 prot_P15531 [extracellular] + pmet_HMR_4906 [endoplasmic reticulum] → ADP [cytosol] + ATP [endoplasmic reticulum]. (No6), encoded by NME1.
- 1.0522e-06 prot_P22392 [extracellular] + pmet_HMR_4906 [endoplasmic reticulum] → ADP [cytosol] + ATP [endoplasmic reticulum]. (No7), encoded by NME2.
- ATP + H2O → pmet_ATPasel in the cytosol. V-Type ATPase, H+ Transporting, Lysosomal (arm), encoded by ((ATP6V0A1 and ATP6V0E1 and ATP6V0B and ATP6V0D1 and ATP6V0C) or (TCIRG1 and ATP6V0E1 and ATP6V0B and ATP6V0D1 and ATP6V0C) or (ATP6V0E1 and ATP6V0B and ATP6V0D1 and ATP6V0A2 and ATP6V0C)) and ((ATP6V1H and ATP6V1D and ATP6V1A and ATP6V1F and ATP6V1E1 and ATP6V1G1 and ATP6V1B2 and ATP6V1C1) or (ATP6V1H and ATP6V1D and ATP6V1A and ATP6V1F and ATP6V1B2 and ATP6V1C1 and ATP6V1G2 and ATP6V1E2) or (ATP6V1H and ATP6V1D and ATP6V1A and ATP6V1F and ATP6V1E1 and ATP6V1B2 and ATP6V1C1 and ATP6V1G2) or (ATP6V1H and ATP6V1D and ATP6V1A and ATP6V1F and ATP6V1G1 and ATP6V1B2 and ATP6V1C1 and ATP6V1E2)).
- pmet_ATPasel [cytosol] + 7.1225e-07 prot_O15342 [extracellular] + 7.1225e-07 prot_P27449 [extracellular] + 7.1225e-07 prot_P61421 [extracellular] + 7.1225e-07 prot_Q93050 [extracellular] + 7.1225e-07 prot_Q99437 [extracellular] → ADP [cytosol] + H+ [lysosome] + Pi [cytosol]. V-Type ATPase, H+ Transporting, Lysosomal (No1), encoded by ATP6V0A1 and ATP6V0E1 and ATP6V0B and ATP6V0D1 and ATP6V0C.
- pmet_ATPasel [cytosol] + 7.1225e-07 prot_O15342 [extracellular] + 7.1225e-07 prot_P27449 [extracellular] + 7.1225e-07 prot_P61421 [extracellular] + 7.1225e-07 prot_Q99437 [extracellular] + 7.1225e-07 prot_Q13488 [extracellular] → ADP [cytosol] + H+ [lysosome] + Pi [cytosol]. V-Type ATPase, H+ Transporting, Lysosomal (No2), encoded by TCIRG1 and ATP6V0E1 and ATP6V0B and ATP6V0D1 and ATP6V0C.
- pmet_ATPasel [cytosol] + 7.1225e-07 prot_O15342 [extracellular] + 7.1225e-07 prot_P27449 [extracellular] + 7.1225e-07 prot_P61421 [extracellular] + 7.1225e-07 prot_Q99437 [extracellular] + 7.1225e-07 prot_O75348 [extracellular] + 7.1225e-07 prot_P21281 [extracellular] + 7.1225e-07 prot_P21283 [extracellular] + 7.1225e-07 prot_P36543 [extracellular] + 7.1225e-07 prot_P38606 [extracellular] + 7.1225e-07 prot_Q16864 [extracellular] + 7.1225e-07 prot_Q9UI12 [extracellular] + 7.1225e-07 prot_Q9Y487 [extracellular] + 7.1225e-07 prot_Q9Y5K8 [extracellular] → ADP [cytosol] + H+ [lysosome] + Pi [cytosol]. V-Type ATPase, H+ Transporting, Lysosomal (No3), encoded by ATP6V0E1 and ATP6V0B and ATP6V0D1 and ATP6V0A2 and ATP6V0C and ATP6V1H and ATP6V1D and ATP6V1A and ATP6V1F and ATP6V1E1 and ATP6V1G1 and ATP6V1B2 and ATP6V1C1.
- pmet_ATPasel [cytosol] + 7.1225e-07 prot_P21281 [extracellular] + 7.1225e-07 prot_P21283 [extracellular] + 7.1225e-07 prot_P38606 [extracellular] + 7.1225e-07 prot_Q16864 [extracellular] + 7.1225e-07 prot_Q9UI12 [extracellular] + 7.1225e-07 prot_Q9Y5K8 [extracellular] + 7.1225e-07 prot_O95670 [extracellular] + 7.1225e-07 prot_Q96A05 [extracellular] → ADP [cytosol] + H+ [lysosome] + Pi [cytosol]. V-Type ATPase, H+ Transporting, Lysosomal (No4), encoded by ATP6V1H and ATP6V1D and ATP6V1A and ATP6V1F and ATP6V1B2 and ATP6V1C1 and ATP6V1G2 and ATP6V1E2.
- pmet_ATPasel [cytosol] + 7.1225e-07 prot_P21281 [extracellular] + 7.1225e-07 prot_P21283 [extracellular] + 7.1225e-07 prot_P36543 [extracellular] + 7.1225e-07 prot_P38606 [extracellular] + 7.1225e-07 prot_Q16864 [extracellular] + 7.1225e-07 prot_Q9UI12 [extracellular] + 7.1225e-07 prot_Q9Y5K8 [extracellular] + 7.1225e-07 prot_O95670 [extracellular] → ADP [cytosol] + H+ [lysosome] + Pi [cytosol]. V-Type ATPase, H+ Transporting, Lysosomal (No5), encoded by ATP6V1H and ATP6V1D and ATP6V1A and ATP6V1F and ATP6V1E1 and ATP6V1B2 and ATP6V1C1 and ATP6V1G2.
- pmet_ATPasel [cytosol] + 7.1225e-07 prot_O75348 [extracellular] + 7.1225e-07 prot_P21281 [extracellular] + 7.1225e-07 prot_P21283 [extracellular] + 7.1225e-07 prot_P38606 [extracellular] + 7.1225e-07 prot_Q16864 [extracellular] + 7.1225e-07 prot_Q9UI12 [extracellular] + 7.1225e-07 prot_Q9Y5K8 [extracellular] + 7.1225e-07 prot_Q96A05 [extracellular] → ADP [cytosol] + H+ [lysosome] + Pi [cytosol]. V-Type ATPase, H+ Transporting, Lysosomal (No6), encoded by ATP6V1H and ATP6V1D and ATP6V1A and ATP6V1F and ATP6V1G1 and ATP6V1B2 and ATP6V1C1 and ATP6V1E2.
- ATP [cytosol] + H2O [cytosol] + PS-LD pool [cytosol] + 2.1786e-06 prot_Q9Y2Q0 [extracellular] → ADP [cytosol] + H+ [cytosol] + Pi [cytosol] + PS-LD pool [mitochondria]. Phosphatidylserine Flippase (No1), encoded by ATP8A1.
- stearidonic acid [lysosome] + 0.00017815 prot_Q9Y2P5 [extracellular] → stearidonic acid [endoplasmic reticulum]. Solute Carrier Family 27 (Fatty Acid Transporter), Member 5 Tcdb:4.C.1.1.5 Tcdb:4.C.1.1.8 (No1), encoded by SLC27A5.
- H2O + FMN + 1.0767e-06 prot_P24666 → Pi + riboflavin in the extracellular. Acid Phosphatase (FMN), Extracellular (No1), encoded by ACP1.
- riboflavin [extracellular] → riboflavin [cytosol]. (reversible), no gene assigned.
- ATP [cytosol] + H2O [cytosol] + riboflavin [cytosol] → ADP [cytosol] + H+ [cytosol] + Pi [cytosol] + riboflavin [extracellular]. Secretion of Riboflavin, encoded by SLC52A2.
- riboflavin [cytosol] → riboflavin [extracellular]. HMR_6505, no gene assigned.
- 1-alkyl-2-lysoglycerol-3-phosphocholine + ATP + H2O → pmet_AK2LGCHOLABCt in the cytosol. 1-Alkyl 2-Acylglycerol 3-Phosphocholine Transport (arm), encoded by ATP8B1 or ATP8B2 or ABCA1.
- pmet_AK2LGCHOLABCt [cytosol] + 2.1786e-06 prot_O43520 [extracellular] → 1-alkyl-2-lysoglycerol-3-phosphocholine [extracellular] + ADP [cytosol] + H+ [cytosol] + Pi [cytosol]. 1-Alkyl 2-Acylglycerol 3-Phosphocholine Transport (No1), encoded by ATP8B1.
- pmet_AK2LGCHOLABCt [cytosol] + 2.1786e-06 prot_P98198 [extracellular] → 1-alkyl-2-lysoglycerol-3-phosphocholine [extracellular] + ADP [cytosol] + H+ [cytosol] + Pi [cytosol]. 1-Alkyl 2-Acylglycerol 3-Phosphocholine Transport (No2), encoded by ATP8B2.
- 2.1786e-06 prot_O95477 [extracellular] + pmet_AK2LGCHOLABCt [cytosol] → 1-alkyl-2-lysoglycerol-3-phosphocholine [extracellular] + ADP [cytosol] + H+ [cytosol] + Pi [cytosol]. 1-Alkyl 2-Acylglycerol 3-Phosphocholine Transport (No3), encoded by ABCA1.
- ATP [cytosol] + H2O [cytosol] + 15(S)-HETrE [extracellular] → pmet_CE2537ABCt [cytosol]. Transport of 15-Hydroxy- (8Z, 11Z, 13E)-Eicosatrienoate, Active (arm), encoded by SLC27A5 or SLC27A1 or SLC27A2 or SLC27A3 or SLC27A4.
- 0.00017815 prot_Q9Y2P5 [extracellular] + pmet_CE2537ABCt [cytosol] → 15(S)-HETrE [cytosol] + ADP [cytosol] + H+ [cytosol] + Pi [cytosol]. Transport of 15-Hydroxy- (8Z, 11Z, 13E)-Eicosatrienoate, Active (No1), encoded by SLC27A5.
- 4.6296e-05 prot_Q6PCB7 [extracellular] + pmet_CE2537ABCt [cytosol] → 15(S)-HETrE [cytosol] + ADP [cytosol] + H+ [cytosol] + Pi [cytosol]. Transport of 15-Hydroxy- (8Z, 11Z, 13E)-Eicosatrienoate, Active (No2), encoded by SLC27A1.
- 0.0095785 prot_O14975 [extracellular] + pmet_CE2537ABCt [cytosol] → 15(S)-HETrE [cytosol] + ADP [cytosol] + H+ [cytosol] + Pi [cytosol]. Transport of 15-Hydroxy- (8Z, 11Z, 13E)-Eicosatrienoate, Active (No3), encoded by SLC27A2.
- 4.6296e-05 prot_Q5K4L6 [extracellular] + pmet_CE2537ABCt [cytosol] → 15(S)-HETrE [cytosol] + ADP [cytosol] + H+ [cytosol] + Pi [cytosol]. Transport of 15-Hydroxy- (8Z, 11Z, 13E)-Eicosatrienoate, Active (No4), encoded by SLC27A3.
- 4.6296e-05 prot_Q6P1M0 [extracellular] + pmet_CE2537ABCt [cytosol] → 15(S)-HETrE [cytosol] + ADP [cytosol] + H+ [cytosol] + Pi [cytosol]. Transport of 15-Hydroxy- (8Z, 11Z, 13E)-Eicosatrienoate, Active (No5), encoded by SLC27A4.
- 2-acetyl-1-alkyl-sn-glycero-3-phosphocholine + ATP + H2O → pmet_PAFABCt in the cytosol. Transport of 1-Alkyl 2-Acteylglycerol 3-Phosphocholine  (arm), encoded by ATP8B1 or ATP8B2 or ABCA1.
- 2.1786e-06 prot_O43520 [extracellular] + pmet_PAFABCt [cytosol] → 2-acetyl-1-alkyl-sn-glycero-3-phosphocholine [extracellular] + ADP [cytosol] + H+ [cytosol] + Pi [cytosol]. Transport of 1-Alkyl 2-Acteylglycerol 3-Phosphocholine  (No1), encoded by ATP8B1.
- 2.1786e-06 prot_P98198 [extracellular] + pmet_PAFABCt [cytosol] → 2-acetyl-1-alkyl-sn-glycero-3-phosphocholine [extracellular] + ADP [cytosol] + H+ [cytosol] + Pi [cytosol]. Transport of 1-Alkyl 2-Acteylglycerol 3-Phosphocholine  (No2), encoded by ATP8B2.
- 2.1786e-06 prot_O95477 [extracellular] + pmet_PAFABCt [cytosol] → 2-acetyl-1-alkyl-sn-glycero-3-phosphocholine [extracellular] + ADP [cytosol] + H+ [cytosol] + Pi [cytosol]. Transport of 1-Alkyl 2-Acteylglycerol 3-Phosphocholine  (No3), encoded by ABCA1.
- FAD → pmet_HMR_6512_REV in the extracellular. (reversible) (arm), encoded by MTREX or PHPT1 or MTMR1 or PLPP1 or TRNT1 or MTMR2 or SGPP1 or MTMR6 or PLPP2 or PLPP3.
- 1.2513e-05 prot_P42285 [extracellular] + pmet_HMR_6512_REV [extracellular] → FAD [cytosol]. (reversible) (No1), encoded by MTREX.
- 1.5432e-05 prot_Q9NRX4 [extracellular] + pmet_HMR_6512_REV [extracellular] → FAD [cytosol]. (reversible) (No2), encoded by PHPT1.
- 2.8607e-07 prot_Q13613 [extracellular] + pmet_HMR_6512_REV [extracellular] → FAD [cytosol]. (reversible) (No3), encoded by MTMR1.
- 7.8468e-07 prot_O14494 [extracellular] + pmet_HMR_6512_REV [extracellular] → FAD [cytosol]. (reversible) (No4), encoded by PLPP1.
- 0.0030864 prot_Q96Q11 [extracellular] + pmet_HMR_6512_REV [extracellular] → FAD [cytosol]. (reversible) (No5), encoded by TRNT1.
- 2.8607e-07 prot_Q13614 [extracellular] + pmet_HMR_6512_REV [extracellular] → FAD [cytosol]. (reversible) (No6), encoded by MTMR2.
- 2.8607e-07 prot_Q9BX95 [extracellular] + pmet_HMR_6512_REV [extracellular] → FAD [cytosol]. (reversible) (No7), encoded by SGPP1.
- 2.8607e-07 prot_Q9Y217 [extracellular] + pmet_HMR_6512_REV [extracellular] → FAD [cytosol]. (reversible) (No8), encoded by MTMR6.
- 7.8468e-07 prot_O43688 [extracellular] + pmet_HMR_6512_REV [extracellular] → FAD [cytosol]. (reversible) (No9), encoded by PLPP2.
- 7.8468e-07 prot_O14495 [extracellular] + pmet_HMR_6512_REV [extracellular] → FAD [cytosol]. (reversible) (No10), encoded by PLPP3.
- GDP [mitochondria] + GTP [cytosol] + 5.2411e-06 prot_P47895 [extracellular] → GDP [cytosol] + GTP [mitochondria]. (reversible) (No1), encoded by ALDH1A3.
- ADP [peroxisome] + ATP [cytosol] → pmet_HMR_4908_REV [peroxisome]. (reversible) (arm), encoded by NME1-NME2 or NME3 or NME4 or NME7 or AK9 or NME6 or NME1 or NME2.
- 1.0522e-06 prot_Q13232 [extracellular] + pmet_HMR_4908_REV [peroxisome] → ADP [cytosol] + ATP [peroxisome]. (reversible) (No1), encoded by NME3.
- 1.0522e-06 prot_O00746 [extracellular] + pmet_HMR_4908_REV [peroxisome] → ADP [cytosol] + ATP [peroxisome]. (reversible) (No2), encoded by NME4.
- 1.0522e-06 prot_Q9Y5B8 [extracellular] + pmet_HMR_4908_REV [peroxisome] → ADP [cytosol] + ATP [peroxisome]. (reversible) (No3), encoded by NME7.
- 1.0522e-06 prot_Q5TCS8 [extracellular] + pmet_HMR_4908_REV [peroxisome] → ADP [cytosol] + ATP [peroxisome]. (reversible) (No4), encoded by AK9.
- 1.0522e-06 prot_O75414 [extracellular] + pmet_HMR_4908_REV [peroxisome] → ADP [cytosol] + ATP [peroxisome]. (reversible) (No5), encoded by NME6.
- 1.0522e-06 prot_P15531 [extracellular] + pmet_HMR_4908_REV [peroxisome] → ADP [cytosol] + ATP [peroxisome]. (reversible) (No6), encoded by NME1.
- 1.0522e-06 prot_P22392 [extracellular] + pmet_HMR_4908_REV [peroxisome] → ADP [cytosol] + ATP [peroxisome]. (reversible) (No7), encoded by NME2.
- (4Z,7Z,10Z,13Z,16Z)-docosapentaenoyl-CoA [cytosol] → (4Z,7Z,10Z,13Z,16Z)-docosapentaenoyl-CoA [peroxisome]. HMR_2412, no gene assigned.
- (4Z,7Z,10Z,13Z,16Z)-docosapentaenoyl-CoA [peroxisome] → (4Z,7Z,10Z,13Z,16Z)-docosapentaenoyl-CoA [cytosol]. (reversible), no gene assigned.
- 7alpha,12alpha-dihydroxycholest-4-en-3-one [cytosol] → 7alpha,12alpha-dihydroxycholest-4-en-3-one [endoplasmic reticulum]. HMR_1593, no gene assigned.
- 7alpha,12alpha-dihydroxycholest-4-en-3-one [endoplasmic reticulum] → 7alpha,12alpha-dihydroxycholest-4-en-3-one [cytosol]. (reversible), no gene assigned.
- 7alpha,12alpha-dihydroxycholest-4-en-3-one [cytosol] + ATP [cytosol] + H2O [cytosol] → ADP [cytosol] + H+ [cytosol] + Pi [cytosol] + 7alpha,12alpha-dihydroxycholest-4-en-3-one [extracellular]. Transport of 7Alpha, 12Alpha-Dihydroxycholest-4-En-3-One, Active Transport, encoded by ABCC3.
- 3alpha,7alpha,12alpha-trihydroxy-5beta-cholestanate [cytosol] + ATP [cytosol] + H2O [cytosol] → 3alpha,7alpha,12alpha-trihydroxy-5beta-cholestanate [peroxisome] + ADP [cytosol] + H+ [cytosol] + Pi [cytosol]. HMR_1622, encoded by ABCD3.
- choloyl-CoA [cytosol] → choloyl-CoA [peroxisome]. HMR_1656, no gene assigned.
- choloyl-CoA [peroxisome] → choloyl-CoA [cytosol]. (reversible), no gene assigned.
- choloyl-CoA [cytosol] + H+ [inner mitochondria] → choloyl-CoA [mitochondria] + H+ [mitochondria]. HMR 7758, encoded by DBI.
- 5beta-cholestane-3alpha,7alpha-diol [cytosol] → 5beta-cholestane-3alpha,7alpha-diol [mitochondria]. HMR_1679, no gene assigned.
- 5beta-cholestane-3alpha,7alpha-diol [mitochondria] → 5beta-cholestane-3alpha,7alpha-diol [cytosol]. (reversible), no gene assigned.
- 3alpha,7alpha-dihydroxy-5beta-cholestanate [cytosol] → 3alpha,7alpha-dihydroxy-5beta-cholestanate [endoplasmic reticulum]. HMR_1695, no gene assigned.
- 3alpha,7alpha-dihydroxy-5beta-cholestanate [endoplasmic reticulum] → 3alpha,7alpha-dihydroxy-5beta-cholestanate [cytosol]. (reversible), no gene assigned.
- 3alpha,7alpha-dihydroxy-5beta-cholestanate [cytosol] + ATP [cytosol] + H2O [cytosol] → 3alpha,7alpha-dihydroxy-5beta-cholestanate [peroxisome] + ADP [cytosol] + H+ [cytosol] + Pi [cytosol]. HMR_1696, encoded by ABCD3.
- 3alpha,7alpha-dihydroxy-5beta-cholestanate [cytosol] + ATP [cytosol] + H2O [cytosol] → ADP [cytosol] + H+ [cytosol] + Pi [cytosol] + 3alpha,7alpha-dihydroxy-5beta-cholestanate [extracellular]. Transport of 3Alpha, 7Alpha-Dihydroxy-5Beta-Cholestanate, Active Transport, encoded by ABCC3.
- 3alpha,7alpha-dihydroxy-5beta-cholestanate → pmet_HMR_1694 in the cytosol. (arm), encoded by ACAA1 or HADHB or MYO5B or ACAA2.
- 1.8769e-05 prot_P09110 [extracellular] + pmet_HMR_1694 [cytosol] → 3alpha,7alpha-dihydroxy-5beta-cholestanate [mitochondria]. (No1), encoded by ACAA1.
- 3alpha,7alpha-dihydroxy-5beta-cholestanate → pmet_HMR_1694_REV in the mitochondria. (reversible) (arm), encoded by ACAA1 or HADHB or MYO5B or ACAA2.
- 1.8769e-05 prot_P09110 [extracellular] + pmet_HMR_1694_REV [mitochondria] → 3alpha,7alpha-dihydroxy-5beta-cholestanate [cytosol]. (reversible) (No1), encoded by ACAA1.
- 1.8769e-05 prot_P55084 [extracellular] + pmet_HMR_1694_REV [mitochondria] → 3alpha,7alpha-dihydroxy-5beta-cholestanate [cytosol]. (reversible) (No2), encoded by HADHB.
- 1.8769e-05 prot_Q9ULV0 [extracellular] + pmet_HMR_1694_REV [mitochondria] → 3alpha,7alpha-dihydroxy-5beta-cholestanate [cytosol]. (reversible) (No3), encoded by MYO5B.
- 1.8769e-05 prot_P42765 [extracellular] + pmet_HMR_1694_REV [mitochondria] → 3alpha,7alpha-dihydroxy-5beta-cholestanate [cytosol]. (reversible) (No4), encoded by ACAA2.
- 1.8769e-05 prot_P55084 [extracellular] + pmet_HMR_1694 [cytosol] → 3alpha,7alpha-dihydroxy-5beta-cholestanate [mitochondria]. (No2), encoded by HADHB.
- 1.8769e-05 prot_Q9ULV0 [extracellular] + pmet_HMR_1694 [cytosol] → 3alpha,7alpha-dihydroxy-5beta-cholestanate [mitochondria]. (No3), encoded by MYO5B.
- 1.8769e-05 prot_P42765 [extracellular] + pmet_HMR_1694 [cytosol] → 3alpha,7alpha-dihydroxy-5beta-cholestanate [mitochondria]. (No4), encoded by ACAA2.
- ATP [endoplasmic reticulum] + bilirubin-bisglucuronoside [endoplasmic reticulum] + H2O [endoplasmic reticulum] → ADP [endoplasmic reticulum] + bilirubin-bisglucuronoside [extracellular] + H+ [endoplasmic reticulum] + Pi [endoplasmic reticulum]. HMR_1895, encoded by ABCC1 or ABCC3.
- bilirubin-bisglucuronoside [extracellular] → bilirubin-bisglucuronoside [cytosol]. (reversible), encoded by SLC22A10.
- bilirubin-bisglucuronoside [cytosol] → bilirubin-bisglucuronoside [extracellular]. HMR_6250, encoded by SLC22A10.
- bilirubin-bisglucuronoside [cytosol] → bilirubin-bisglucuronoside [endoplasmic reticulum]. Glucuronidated Compound Transport, no gene assigned.
- bilirubin-bisglucuronoside [endoplasmic reticulum] → bilirubin-bisglucuronoside [cytosol]. Glucuronidated Compound Transport (reversible), no gene assigned.
- ATP [cytosol] + H2O [cytosol] + tridecylic acid [cytosol] → ADP [cytosol] + H+ [cytosol] + Pi [cytosol] + tridecylic acid [extracellular]. HMR 0194, encoded by ABCA1.
- tridecylic acid → pmet_HMR_0191 in the extracellular. (arm), encoded by FABP3 or SLC27A1 or CD36 or SLC27A3 or FABP5 or SLC27A4 or FABP6.
- 4.6296e-05 prot_P05413 [extracellular] + pmet_HMR_0191 [extracellular] → tridecylic acid [cytosol]. (No1), encoded by FABP3.
- 4.6296e-05 prot_Q6PCB7 [extracellular] + pmet_HMR_0191 [extracellular] → tridecylic acid [cytosol]. (No2), encoded by SLC27A1.
- 4.6296e-05 prot_P16671 [extracellular] + pmet_HMR_0191 [extracellular] → tridecylic acid [cytosol]. (No3), encoded by CD36.
- 4.6296e-05 prot_Q5K4L6 [extracellular] + pmet_HMR_0191 [extracellular] → tridecylic acid [cytosol]. (No4), encoded by SLC27A3.
- 4.6296e-05 prot_Q01469 [extracellular] + pmet_HMR_0191 [extracellular] → tridecylic acid [cytosol]. (No5), encoded by FABP5.
- 4.6296e-05 prot_Q6P1M0 [extracellular] + pmet_HMR_0191 [extracellular] → tridecylic acid [cytosol]. (No6), encoded by SLC27A4.
- 4.6296e-05 prot_P51161 [extracellular] + pmet_HMR_0191 [extracellular] → tridecylic acid [cytosol]. (No7), encoded by FABP6.
- ATP [cytosol] + H2O [cytosol] + myristic acid [cytosol] → ADP [cytosol] + H+ [cytosol] + myristic acid [extracellular] + Pi [cytosol]. HMR_0198, encoded by ABCA1.
- myristic acid → pmet_HMR_0195 in the extracellular. (arm), encoded by FABP3 or SLC27A1 or CD36 or SLC27A3 or FABP5 or SLC27A4 or FABP6.
- 4.6296e-05 prot_P05413 [extracellular] + pmet_HMR_0195 [extracellular] → myristic acid [cytosol]. (No1), encoded by FABP3.
- 4.6296e-05 prot_Q6PCB7 [extracellular] + pmet_HMR_0195 [extracellular] → myristic acid [cytosol]. (No2), encoded by SLC27A1.
- 4.6296e-05 prot_P16671 [extracellular] + pmet_HMR_0195 [extracellular] → myristic acid [cytosol]. (No3), encoded by CD36.
- 4.6296e-05 prot_Q5K4L6 [extracellular] + pmet_HMR_0195 [extracellular] → myristic acid [cytosol]. (No4), encoded by SLC27A3.
- 4.6296e-05 prot_Q01469 [extracellular] + pmet_HMR_0195 [extracellular] → myristic acid [cytosol]. (No5), encoded by FABP5.
- 4.6296e-05 prot_Q6P1M0 [extracellular] + pmet_HMR_0195 [extracellular] → myristic acid [cytosol]. (No6), encoded by SLC27A4.
- 4.6296e-05 prot_P51161 [extracellular] + pmet_HMR_0195 [extracellular] → myristic acid [cytosol]. (No7), encoded by FABP6.
- ATP [cytosol] + H2O [cytosol] + physeteric acid [cytosol] → ADP [cytosol] + H+ [cytosol] + physeteric acid [extracellular] + Pi [cytosol]. HMR 0211, encoded by ABCA1.
- physeteric acid → pmet_HMR_0208 in the extracellular. (arm), encoded by FABP3 or SLC27A1 or CD36 or SLC27A3 or FABP5 or SLC27A4 or FABP6.
- 4.6296e-05 prot_P05413 [extracellular] + pmet_HMR_0208 [extracellular] → physeteric acid [cytosol]. (No1), encoded by FABP3.
- 4.6296e-05 prot_Q6PCB7 [extracellular] + pmet_HMR_0208 [extracellular] → physeteric acid [cytosol]. (No2), encoded by SLC27A1.
- 4.6296e-05 prot_P16671 [extracellular] + pmet_HMR_0208 [extracellular] → physeteric acid [cytosol]. (No3), encoded by CD36.
- 4.6296e-05 prot_Q5K4L6 [extracellular] + pmet_HMR_0208 [extracellular] → physeteric acid [cytosol]. (No4), encoded by SLC27A3.
- 4.6296e-05 prot_Q01469 [extracellular] + pmet_HMR_0208 [extracellular] → physeteric acid [cytosol]. (No5), encoded by FABP5.
- 4.6296e-05 prot_Q6P1M0 [extracellular] + pmet_HMR_0208 [extracellular] → physeteric acid [cytosol]. (No6), encoded by SLC27A4.
- 4.6296e-05 prot_P51161 [extracellular] + pmet_HMR_0208 [extracellular] → physeteric acid [cytosol]. (No7), encoded by FABP6.
- ATP [cytosol] + H2O [cytosol] + pentadecylic acid [cytosol] → ADP [cytosol] + H+ [cytosol] + pentadecylic acid [extracellular] + Pi [cytosol]. HMR 0215, encoded by ABCA1.
- pentadecylic acid → pmet_HMR_0212 in the extracellular. (arm), encoded by FABP3 or SLC27A1 or CD36 or SLC27A3 or FABP5 or SLC27A4 or FABP6.
- 4.6296e-05 prot_P05413 [extracellular] + pmet_HMR_0212 [extracellular] → pentadecylic acid [cytosol]. (No1), encoded by FABP3.
- 4.6296e-05 prot_Q6PCB7 [extracellular] + pmet_HMR_0212 [extracellular] → pentadecylic acid [cytosol]. (No2), encoded by SLC27A1.
- 4.6296e-05 prot_P16671 [extracellular] + pmet_HMR_0212 [extracellular] → pentadecylic acid [cytosol]. (No3), encoded by CD36.
- 4.6296e-05 prot_Q5K4L6 [extracellular] + pmet_HMR_0212 [extracellular] → pentadecylic acid [cytosol]. (No4), encoded by SLC27A3.
- 4.6296e-05 prot_Q01469 [extracellular] + pmet_HMR_0212 [extracellular] → pentadecylic acid [cytosol]. (No5), encoded by FABP5.
- 4.6296e-05 prot_Q6P1M0 [extracellular] + pmet_HMR_0212 [extracellular] → pentadecylic acid [cytosol]. (No6), encoded by SLC27A4.
- 4.6296e-05 prot_P51161 [extracellular] + pmet_HMR_0212 [extracellular] → pentadecylic acid [cytosol]. (No7), encoded by FABP6.
- ATP [cytosol] + H2O [cytosol] + palmitate [cytosol] → ADP [cytosol] + H+ [cytosol] + palmitate [extracellular] + Pi [cytosol]. HMR_0224, encoded by ABCA1.
- palmitate → pmet_HMR_0216 in the extracellular. (arm), encoded by FABP3 or SLC27A1 or CD36 or SLC27A3 or FABP5 or SLC27A4 or FABP6.
- 0.010684 prot_P05413 [extracellular] + pmet_HMR_0216 [extracellular] → palmitate [cytosol]. (No1), encoded by FABP3.
- ATP [cytosol] + H2O [cytosol] + palmitate [cytosol] → ADP [cytosol] + H+ [cytosol] + palmitate [peroxisome] + Pi [cytosol]. ATP-Binding Cassette (ABC) Tcdb:3.A.1.203.3, encoded by ABCD1.
- 0.010684 prot_Q6PCB7 [extracellular] + pmet_HMR_0216 [extracellular] → palmitate [cytosol]. (No2), encoded by SLC27A1.
- 0.010684 prot_P16671 [extracellular] + pmet_HMR_0216 [extracellular] → palmitate [cytosol]. (No3), encoded by CD36.
- 0.010684 prot_Q5K4L6 [extracellular] + pmet_HMR_0216 [extracellular] → palmitate [cytosol]. (No4), encoded by SLC27A3.
- 0.010684 prot_Q01469 [extracellular] + pmet_HMR_0216 [extracellular] → palmitate [cytosol]. (No5), encoded by FABP5.
- 0.010684 prot_Q6P1M0 [extracellular] + pmet_HMR_0216 [extracellular] → palmitate [cytosol]. (No6), encoded by SLC27A4.
- 0.010684 prot_P51161 [extracellular] + pmet_HMR_0216 [extracellular] → palmitate [cytosol]. (No7), encoded by FABP6.
- Na+ + palmitate → pmet_HMR_8939 in the extracellular. (arm), encoded by SLC27A1 or SLC27A3 or SLC27A4.
- 0.010684 prot_Q6PCB7 [extracellular] + pmet_HMR_8939 [extracellular] → Na+ [cytosol] + palmitate [cytosol]. (No1), encoded by SLC27A1.
- 0.010684 prot_Q5K4L6 [extracellular] + pmet_HMR_8939 [extracellular] → Na+ [cytosol] + palmitate [cytosol]. (No2), encoded by SLC27A3.
- 0.010684 prot_Q6P1M0 [extracellular] + pmet_HMR_8939 [extracellular] → Na+ [cytosol] + palmitate [cytosol]. (No3), encoded by SLC27A4.
- ATP [cytosol] + CoA [cytosol] + palmitate [extracellular] + 4.6296e-05 prot_Q6P1M0 [extracellular] → AMP [cytosol] + palmitoyl-CoA [cytosol] + PPi [cytosol]. Transport of Hexadecanoate (No1), encoded by SLC27A4.
- ATP [cytosol] + H2O [cytosol] + palmitoyl-CoA [cytosol] → ADP [cytosol] + H+ [cytosol] + palmitoyl-CoA [peroxisome] + Pi [cytosol]. HMR_3011, encoded by IDH3G or ABCD1 or SLC6A8 or SSR4 or BCAP31 or PLXNB3 or L1CAM.
- ATP [cytosol] + H2O [cytosol] + palmitolate [cytosol] → ADP [cytosol] + H+ [cytosol] + palmitolate [extracellular] + Pi [cytosol]. HMR_0231, encoded by ABCA1.
- palmitolate → pmet_HMR_0225 in the extracellular. (arm), encoded by FABP3 or SLC27A1 or CD36 or SLC27A3 or FABP5 or SLC27A4 or FABP6.
- 4.6296e-05 prot_P05413 [extracellular] + pmet_HMR_0225 [extracellular] → palmitolate [cytosol]. (No1), encoded by FABP3.
- L-carnitine [mitochondria] + palmitolate [cytosol] → L-carnitine [cytosol] + palmitolate [mitochondria]. Transport of Hexadecenoate (N-C16:1) via Carnitine Antiport, Mitochondrial (EC 2.7.1.91), no gene assigned.
- L-carnitine [cytosol] → L-carnitine [extracellular]. HMR_8676, encoded by SLC22A4 or SLC22A5.
- L-carnitine [extracellular] + Na+ [extracellular] → L-carnitine [cytosol] + Na+ [cytosol]. HMR_8677, encoded by SLC22A5.
- L-carnitine [cytosol] → L-carnitine [mitochondria]. HMR_2590, encoded by SLC25A20 or SLC22A5.
- butyryl-CoA [cytosol] + L-carnitine [mitochondria] → pmet_HMR_0158_REV [cytosol]. (reversible) (arm), encoded by ELOVL5 or AGPAT4 or TAFAZZIN or LPCAT3 or LPGAT1 or MBOAT7 or ESCO1 or MBOAT2 or EGFR or OXSM or AGPAT3 or SLC33A1 or ELOVL6 or ESCO2 or LPCAT4 or HYAL3.
- 1.8519e-05 prot_Q9NYP7 [extracellular] + pmet_HMR_0158_REV [cytosol] → butyryl-CoA [mitochondria] + L-carnitine [cytosol]. (reversible) (No1), encoded by ELOVL5.
- butyryl-CoA [mitochondria] + L-carnitine [cytosol] → pmet_HMR_0158 [mitochondria]. (arm), encoded by ELOVL5 or AGPAT4 or TAFAZZIN or LPCAT3 or LPGAT1 or MBOAT7 or ESCO1 or MBOAT2 or EGFR or OXSM or AGPAT3 or SLC33A1 or ELOVL6 or ESCO2 or LPCAT4 or HYAL3.
- 1.8519e-05 prot_Q9NYP7 [extracellular] + pmet_HMR_0158 [mitochondria] → butyryl-CoA [cytosol] + L-carnitine [mitochondria]. (No1), encoded by ELOVL5.
- 1.8519e-05 prot_Q9NRZ5 [extracellular] + pmet_HMR_0158 [mitochondria] → butyryl-CoA [cytosol] + L-carnitine [mitochondria]. (No2), encoded by AGPAT4.
- pmet_HMR_0158 [mitochondria] + 5.0413e-07 prot_Q16635 [extracellular] → butyryl-CoA [cytosol] + L-carnitine [mitochondria]. (No3), encoded by TAFAZZIN.
- 0.00038389 prot_Q6P1A2 [extracellular] + pmet_HMR_0158 [mitochondria] → butyryl-CoA [cytosol] + L-carnitine [mitochondria]. (No4), encoded by LPCAT3.
- 1.8519e-05 prot_Q92604 [extracellular] + pmet_HMR_0158 [mitochondria] → butyryl-CoA [cytosol] + L-carnitine [mitochondria]. (No5), encoded by LPGAT1.
- 1.8519e-05 prot_Q96N66 [extracellular] + pmet_HMR_0158 [mitochondria] → butyryl-CoA [cytosol] + L-carnitine [mitochondria]. (No6), encoded by MBOAT7.
- 1.8519e-05 prot_Q5FWF5 [extracellular] + pmet_HMR_0158 [mitochondria] → butyryl-CoA [cytosol] + L-carnitine [mitochondria]. (No7), encoded by ESCO1.
- 1.8519e-05 prot_Q6ZWT7 [extracellular] + pmet_HMR_0158 [mitochondria] → butyryl-CoA [cytosol] + L-carnitine [mitochondria]. (No8), encoded by MBOAT2.
- 7.0146e-07 prot_P00533 [extracellular] + pmet_HMR_0158 [mitochondria] → butyryl-CoA [cytosol] + L-carnitine [mitochondria]. (No9), encoded by EGFR.
- 5.0413e-07 prot_Q9NWU1 [extracellular] + pmet_HMR_0158 [mitochondria] → butyryl-CoA [cytosol] + L-carnitine [mitochondria]. (No10), encoded by OXSM.
- 1.8519e-05 prot_Q9NRZ7 [extracellular] + pmet_HMR_0158 [mitochondria] → butyryl-CoA [cytosol] + L-carnitine [mitochondria]. (No11), encoded by AGPAT3.
- pmet_HMR_0158 [mitochondria] + 5.0413e-07 prot_O00400 [extracellular] → butyryl-CoA [cytosol] + L-carnitine [mitochondria]. (No12), encoded by SLC33A1.
- 1.8519e-05 prot_Q9H5J4 [extracellular] + pmet_HMR_0158 [mitochondria] → butyryl-CoA [cytosol] + L-carnitine [mitochondria]. (No13), encoded by ELOVL6.
- 1.8519e-05 prot_Q56NI9 [extracellular] + pmet_HMR_0158 [mitochondria] → butyryl-CoA [cytosol] + L-carnitine [mitochondria]. (No14), encoded by ESCO2.
- 0.00038389 prot_Q643R3 [extracellular] + pmet_HMR_0158 [mitochondria] → butyryl-CoA [cytosol] + L-carnitine [mitochondria]. (No15), encoded by LPCAT4.
- 2.0966e-06 prot_O43820 [extracellular] + pmet_HMR_0158 [mitochondria] → butyryl-CoA [cytosol] + L-carnitine [mitochondria]. (No16), encoded by HYAL3.
- L-carnitine [cytosol] → L-carnitine [peroxisome]. HMR_3026, encoded by SLC22A5.
- L-carnitine [peroxisome] → L-carnitine [cytosol]. (reversible), encoded by SLC22A5.
- L-carnitine [cytosol] → L-carnitine [endoplasmic reticulum]. HMR_2777, encoded by SLC22A5.
- L-carnitine [endoplasmic reticulum] → L-carnitine [cytosol]. (reversible), encoded by SLC22A5.